Retinol metabolism in Lacticaseibacillus rhamnosus
Subsystem of Lactobacillus rhamnosus strain 40f (Tjmoutinho/Lactobacillus), a genome-scale metabolic model of Lacticaseibacillus rhamnosus. It holds 4 reactions and 3 genes.
The model file names no subsystems; reactions are grouped by the subsystem or pathway that their identifiers have in BiGG, VMH, KEGG or MetaCyc, so a group may be only a fragment of its pathway.

1. Palmitoyl-CoA:retinol O-acyltransferase, EC 2.3.1.76
   Palmitoyl-CoA + Retinol <=> CoA + Retinol palmitate  (cytosol)
   Genes: 47715__SBML_DOTcSBML_DOT__peg_._531

2. Acyl-CoA:retinol O-acyltransferase, EC 2.3.1.76
   Retinol + Acyl-CoA <=> CoA + H+ + Retinyl ester  (cytosol)
   Genes: 47715__SBML_DOTcSBML_DOT__peg_._531

3. Retinol:NAD+ oxidoreductase, EC 1.1.1.1, 1.1.1.105
   NAD + Retinol <=> NADH + H+ + Retinal  (cytosol)
   Genes: 47715__SBML_DOTcSBML_DOT__peg_._1286 or 47715__SBML_DOTcSBML_DOT__peg_._968

4. Palmitoyl-CoA:retinol O-acyltransferase, EC 2.3.1.76
   Palmitoyl-CoA + 11-cis-Retinol <=> CoA + 11-cis-Retinyl palmitate  (cytosol)
   Genes: 47715__SBML_DOTcSBML_DOT__peg_._531